Chondroitin synthesis in Homo sapiens
Subsystem of Model Exported from COBRA Toolbox (h-escoffier/MetabolicMediaLibrary), a genome-scale metabolic model of Homo sapiens. It holds 45 reactions and 41 genes.

reaction | equation | compartment | EC | gene rule | PMID
GALTg: UDP-D-Galactose:D-Xylose Galactosyltransferase, Golgi Apparatus | Uridine-5'-Diphosphate-D-Galactose + Xyl-L-Ser (Protein) -> H+ + Uridine Diphosphate + Gal-Xyl-L-Ser (Protein) | Golgi | 2.4.1.133 | B4GALT7 | 10438455, 1073568, 12512856
GALT2g: UDP-D-Galactose:Galactosylxylose Galactosyltransferase, Golgi Apparatus | Uridine-5'-Diphosphate-D-Galactose + Gal-Xyl-L-Ser (Protein) -> H+ + Uridine Diphosphate + (Gal)2-Xyl-L-Ser (Protein) | Golgi | 2.4.1.134 | B3GALT6 | 11551958, 12512856
GLCATg: UDP-D-Glucuronate:Galactosylgalactosylxylose Glucuronosyltransferase, Golgi Apparatus | (Gal)2-Xyl-L-Ser (Protein) + Uridine-5'-Diphosphate-Glucuronate -> H+ + Uridine Diphosphate + Chondroitin Sulfate/Heparan Sulfate Linkage Region (Glca-(Gal)2-Xyl-L-Ser (Protein)) | Golgi | 2.4.1.135 | B3GAT1 or B3GAT2 or B3GAT1 or B3GAT3 | 10783264, 12512856, 12522689, 9506957
GALNACT1g: UDPgal-Chondroitin Acetylgalactosaminyltransferase I, Golgi | Uridine-5'-Diphosphate-N-Acetyl-D-Galactosamine + Chondroitin Sulfate/Heparan Sulfate Linkage Region (Glca-(Gal)2-Xyl-L-Ser (Protein)) -> H+ + Uridine Diphosphate + Chondroitin Sulfate Precursor (GalNac-Glca-(Gal)2-Xyl-L-Ser (Protein)) | Golgi | 2.4.1.174 | CSGALNACT1 or CSGALNACT2 | 11788602, 12163485, 12446672, 12512856
S4T1g: Chondroitin 4-Sulfotransferase, Golgi Apparatus | 2 3'-Phosphoadenylyl Sulfate + Chondroitin Sulfate Precursor (GalNac-Glca-(Gal)2-Xyl-L-Ser (Protein)) -> 2 H+ + 2 Adenosine 3,5-Bismonophosphate + Chondroitin Sulfate A (GalNac4S-Glca), B (Idoa2S-GalNac4S), And E (GalNac4,6Dis-Glca), Precursor 1 | Golgi | 2.8.2.5 | CHST14 or CHST11 or CHST13 or CHST12 | 10722746, 10781601, 11056388, 1147079, 12080076, 12512856, 12847091
GLCAT2g: Chondroitin Glucuronyltransferase Ii, Golgi Apparatus | Chondroitin Sulfate A (GalNac4S-Glca), B (Idoa2S-GalNac4S), And E (GalNac4,6Dis-Glca), Precursor 1 + Uridine-5'-Diphosphate-Glucuronate -> H+ + Uridine Diphosphate + Chondroitin Sulfate A (GalNac4S-Glca) And B (Idoa2S-GalNac4S), Precursor 2 | Golgi | 2.4.1.226 | CHPF2 or (CHPF and CHSY1) or CHSY3 | 11514575, 12145278, 12512856, 12716890, 12761225, 12907687
GALNACT2g: Uridine Diphosphoacetylgalactosamine-Chondroitin Acetylgalactosaminyltransferase Ii, Golgi | Uridine-5'-Diphosphate-N-Acetyl-Alpha-D-Glucosamine + Chondroitin Sulfate A (GalNac4S-Glca) And B (Idoa2S-GalNac4S), Precursor 2 -> H+ + Uridine Diphosphate + Chondroitin Sulfate A (GalNac4S-Glca) And B (Idoa2S-GalNac4S), Precursor 3 | Golgi | 2.4.1.175 | (CHPF and CHSY1) or CHSY3 or CSGALNACT2 or CSGALNACT1 | 11514575, 11788602, 12163485, 12446672, 12512856, 12716890, 12761225, 12907687
GLCAE1g: Chondroitin-Glucuronate 5-Epimerase | Chondroitin Sulfate A (GalNac4S-Glca) And B (Idoa2S-GalNac4S), Precursor 3 -> Chondroitin Sulfate B (Idoa2S-GalNac4S), Precursor 4 | Golgi | 5.1.3.19 | - | 12512856
S4T6g: Chondroitin 4-Sulfotransferase, Golgi Apparatus | 3'-Phosphoadenylyl Sulfate + Chondroitin Sulfate B (Idoa2S-GalNac4S), Precursor 4 -> H+ + Adenosine 3,5-Bismonophosphate + Chondroitin Sulfate B (Idoa2S-GalNac4S), Precursor 5 | Golgi | 2.8.2.5 | CHST13 or CHST14 or CHST11 or CHST12 | 10722746, 10781601, 11056388, 1147079, 12080076, 12512856, 12847091
S2T3g: Uronyl 2-Sulfotransferase, Golgi | 3'-Phosphoadenylyl Sulfate + Chondroitin Sulfate B (Idoa2S-GalNac4S), Precursor 5 -> H+ + Chondroitin Sulfate B / Dermatan Sulfate (Idoa2S-GalNac4S) Proteoglycan + Adenosine 3,5-Bismonophosphate | Golgi | - | UST | 10187838, 12512856
S4T2g: Chondroitin 4-Sulfotransferase, Golgi Apparatus | 3'-Phosphoadenylyl Sulfate + Chondroitin Sulfate A (GalNac4S-Glca) And B (Idoa2S-GalNac4S), Precursor 3 -> H+ + Chondroitin Sulfate A (GalNac4S-Glca) Proteoglycan + Adenosine 3,5-Bismonophosphate | Golgi | 2.8.2.5 | CHST14 or CHST11 or CHST13 or CHST12 | 10722746, 10781601, 11056388, 1147079, 12080076, 12512856, 12847091
S6T22g: Chondroitin 6-Sulfotransferase, Golgi Apparatus | 2 3'-Phosphoadenylyl Sulfate + Chondroitin Sulfate A (GalNac4S-Glca), B (Idoa2S-GalNac4S), And E (GalNac4,6Dis-Glca), Precursor 1 -> 2 H+ + 2 Adenosine 3,5-Bismonophosphate + Chondroitin Sulfate E (GalNac4,6Dis-Glca), Precursor 2 | Golgi | 2.8.2.17 | CHST7 | 10781596, 10913333, 10956661, 12512856, 9883891
GLCAT5g: Chondroitin Glucuronyltransferase Ii, Golgi Apparatus | Uridine-5'-Diphosphate-Glucuronate + Chondroitin Sulfate E (GalNac4,6Dis-Glca), Precursor 2 -> H+ + Uridine Diphosphate + Chondroitin Sulfate E (GalNac4,6Dis-Glca), Precursor 3 | Golgi | 2.4.1.226 | CHPF2 or (CHPF and CHSY1) or CHSY3 | 11514575, 12145278, 12512856, 12716890, 12761225, 12907687
GALNACT5g: Uridine Diphosphoacetylgalactosamine-Chondroitin Acetylgalactosaminyltransferase Ii, Golgi | Uridine-5'-Diphosphate-N-Acetyl-Alpha-D-Glucosamine + Chondroitin Sulfate E (GalNac4,6Dis-Glca), Precursor 3 -> H+ + Uridine Diphosphate + Chondroitin Sulfate E (GalNac4,6Dis-Glca), Precursor 4 | Golgi | 2.4.1.175 | (CHPF and CHSY1) or CHSY3 or CSGALNACT2 or CSGALNACT1 | 11514575, 11788602, 12163485, 12446672, 12512856, 12716890, 12761225, 12907687
S4T3g: Chondroitin 4-Sulfotransferase, Golgi Apparatus | 3'-Phosphoadenylyl Sulfate + Chondroitin Sulfate E (GalNac4,6Dis-Glca), Precursor 4 -> H+ + Adenosine 3,5-Bismonophosphate + Chondroitin Sulfate E (GalNac4,6Dis-Glca), Precursor 5A | Golgi | 2.8.2.5 | CHST14 or CHST11 or CHST13 or CHST12 | 10722746, 10781601, 11056388, 1147079, 12080076, 12512856, 12847091
S6T23g: Chondroitin 6-Sulfotransferase, Golgi Apparatus | 3'-Phosphoadenylyl Sulfate + Chondroitin Sulfate E (GalNac4,6Dis-Glca), Precursor 5A -> H+ + Chondroitin Sulfate E (GalNac4,6Dis-Glca) Proteoglycan + Adenosine 3,5-Bismonophosphate | Golgi | 2.8.2.17 | CHST7 | 10781596, 10913333, 10956661, 12512856, 9883891
S6T24g: Chondroitin 6-Sulfotransferase, Golgi Apparatus | 3'-Phosphoadenylyl Sulfate + Chondroitin Sulfate E (GalNac4,6Dis-Glca), Precursor 4 -> H+ + Adenosine 3,5-Bismonophosphate + Chondroitin Sulfate E (GalNac4,6Dis-Glca), Precursor 5B | Golgi | 2.8.2.17 | CHST3 or CHST7 | 10781596, 10913333, 10956661, 12512856, 8991509, 9714738, 9883891
S4T5g: Chondroitin 4-Sulfotransferase, Golgi Apparatus | 3'-Phosphoadenylyl Sulfate + Chondroitin Sulfate E (GalNac4,6Dis-Glca), Precursor 5B -> H+ + Chondroitin Sulfate E (GalNac4,6Dis-Glca) Proteoglycan + Adenosine 3,5-Bismonophosphate | Golgi | 2.8.2.5 | - | 10781601, 12512856
S6T19g: Chondroitin 6-Sulfotransferase, Golgi Apparatus | 2 3'-Phosphoadenylyl Sulfate + Chondroitin Sulfate Precursor (GalNac-Glca-(Gal)2-Xyl-L-Ser (Protein)) -> 2 H+ + 2 Adenosine 3,5-Bismonophosphate + Chondroitin Sulfate C (GalNac6S-Glca) And D (GlcNac6S-Glca2S), Precursor 1 | Golgi | 2.8.2.17 | CHST3 or CHST7 | 10781596, 10913333, 10956661, 12512856, 8991509, 9714738, 9883891
GLCAT3g: Chondroitin Glucuronyltransferase Ii, Golgi Apparatus | Uridine-5'-Diphosphate-Glucuronate + Chondroitin Sulfate C (GalNac6S-Glca) And D (GlcNac6S-Glca2S), Precursor 1 -> H+ + Uridine Diphosphate + Chondroitin Sulfate C (GalNac6S-Glca), Precursor 2 | Golgi | 2.4.1.226 | CHPF2 or (CHPF and CHSY1) or CHSY3 | 11514575, 12145278, 12512856, 12716890, 12761225, 12907687
GALNACT3g: Uridine Diphosphoacetylgalactosamine-Chondroitin Acetylgalactosaminyltransferase Ii, Golgi | Uridine-5'-Diphosphate-N-Acetyl-Alpha-D-Glucosamine + Chondroitin Sulfate C (GalNac6S-Glca), Precursor 2 -> H+ + Uridine Diphosphate + Chondroitin Sulfate C (GalNac6S-Glca), Precursor 3 | Golgi | 2.4.1.175 | (CHPF and CHSY1) or CHSY3 or CSGALNACT2 or CSGALNACT1 | 11514575, 11788602, 12163485, 12446672, 12512856, 12716890, 12761225, 12907687
S6T20g: Chondroitin 6-Sulfotransferase, Golgi Apparatus | 3'-Phosphoadenylyl Sulfate + Chondroitin Sulfate C (GalNac6S-Glca), Precursor 3 -> H+ + Chondroitin Sulfate C (GalNac6S-Glca) Proteoglycan + Adenosine 3,5-Bismonophosphate | Golgi | 2.8.2.17 | CHST3 or CHST7 | 10781596, 10913333, 10956661, 12512856, 8991509, 9714738, 9883891
S2T1g: Chondroitin 2-Sulfotransferase, Golgi | 3'-Phosphoadenylyl Sulfate + Chondroitin Sulfate C (GalNac6S-Glca) And D (GlcNac6S-Glca2S), Precursor 1 -> H+ + Adenosine 3,5-Bismonophosphate + Chondroitin Sulfate D (GlcNac6S-Glca2S) Precursor 2 | Golgi | - | UST | 10187838, 12512856
GLCAT4g: Chondroitin Glucuronyltransferase Ii, Golgi Apparatus | Uridine-5'-Diphosphate-Glucuronate + Chondroitin Sulfate D (GlcNac6S-Glca2S) Precursor 2 -> H+ + Uridine Diphosphate + Chondroitin Sulfate D (GlcNac6S-Glca2S), Precursor 3 | Golgi | 2.4.1.226 | CHPF2 or (CHPF and CHSY1) or CHSY3 | 11514575, 12145278, 12512856, 12716890, 12761225, 12907687
GALNACT4g: Uridine Diphosphoacetylgalactosamine-Chondroitin Acetylgalactosaminyltransferase Ii, Golgi | Uridine-5'-Diphosphate-N-Acetyl-Alpha-D-Glucosamine + Chondroitin Sulfate D (GlcNac6S-Glca2S), Precursor 3 -> H+ + Uridine Diphosphate + Chondroitin Sulfate D (GlcNac6S-Glca2S), Precursor 4 | Golgi | 2.4.1.175 | (CHPF and CHSY1) or CHSY3 or CSGALNACT2 or CSGALNACT1 | 11514575, 11788602, 12163485, 12446672, 12512856, 12716890, 12761225, 12907687
S6T21g: Chondroitin 6-Sulfotransferase, Golgi Apparatus | 3'-Phosphoadenylyl Sulfate + Chondroitin Sulfate D (GlcNac6S-Glca2S), Precursor 4 -> H+ + Adenosine 3,5-Bismonophosphate + Chondroitin Sulfate D (GlcNac6S-Glca2S), Precursor 5 | Golgi | 2.8.2.17 | CHST3 or CHST7 | 10781596, 10913333, 10956661, 12512856, 8991509, 9714738, 9883891
S2T2g: Chondroitin 2-Sulfotransferase, Golgi | 3'-Phosphoadenylyl Sulfate + Chondroitin Sulfate D (GlcNac6S-Glca2S), Precursor 5 -> H+ + Chondroitin Sulfate D (GlcNac6S-Glca2S) Proteoglycan + Adenosine 3,5-Bismonophosphate | Golgi | 2.3.1.21 | UST | 10187838, 12512856
S4T4g: Chondroitin 4-Sulfotransferase, Golgi Apparatus | 2 3'-Phosphoadenylyl Sulfate + Chondroitin Sulfate C (GalNac6S-Glca) And D (GlcNac6S-Glca2S), Precursor 1 -> 2 H+ + 2 Adenosine 3,5-Bismonophosphate + Chondroitin Sulfate E (GalNac4,6Dis-Glca), Precursor 2 | Golgi | 2.8.2.5 | - | 10781601, 12512856
GLCNACT1g: Alpha-N-Acetylglucosaminyltransferase I, Golgi Apparatus | Uridine-5'-Diphosphate-N-Acetyl-Alpha-D-Glucosamine + Chondroitin Sulfate/Heparan Sulfate Linkage Region (Glca-(Gal)2-Xyl-L-Ser (Protein)) -> H+ + Uridine Diphosphate + Heparan Sulfate, Precursor 1 | Golgi | 2.4.1.223 | EXTL3 or EXTL2 | 10318803, 11390981, 12512855, 9450183, 9473480, 9479495
GLCAT6g: Heparan Glucuronyltransferase Ii | Uridine-5'-Diphosphate-Glucuronate + Heparan Sulfate, Precursor 1 -> H+ + Uridine Diphosphate + Heparan Sulfate, Precursor 2 | Golgi | 2.4.1.225 | (EXT1 and EXT2) or (EXT1 and EXT2) | 10639137, 10679296, 7550340, 8782816, 9620772, 9756849
GLCNACT2g: Alpha-N-Acetylglucosaminyltransferase Ii | Uridine-5'-Diphosphate-N-Acetyl-Alpha-D-Glucosamine + Heparan Sulfate, Precursor 2 -> H+ + Uridine Diphosphate + GlcNac-Glca-GlcNac-Glca-Gal-Gal-Xyl-L-Ser (Protein) | Golgi | 2.4.1.224 | (EXT1 and EXT2) or EXTL3 or (EXT1 and EXT2) or EXTL1 | 10639137, 10679296, 11390981, 12512855, 7550340, 8782816, 9037597, 9473480, 9479495, 9620772, 9756849
GLCAT7g: Heparan Glucuronyltransferase Ii | Uridine-5'-Diphosphate-Glucuronate + GlcNac-Glca-GlcNac-Glca-Gal-Gal-Xyl-L-Ser (Protein) -> H+ + Uridine Diphosphate + Glca-GlcNac-Glca-GlcNac-Glca-Gal-Gal-Xyl-L-Ser (Protein) | Golgi | 2.4.1.225 | (EXT1 and EXT2) or (EXT1 and EXT2) | 10639137, 10679296, 7550340, 8782816, 9620772, 9756849
GLCNACT3g: Alpha-N-Acetylglucosaminyltransferase Ii | Uridine-5'-Diphosphate-N-Acetyl-Alpha-D-Glucosamine + Glca-GlcNac-Glca-GlcNac-Glca-Gal-Gal-Xyl-L-Ser (Protein) -> H+ + Uridine Diphosphate + (GlcNac-Glca)2-GlcNac-Glca-Gal-Gal-Xyl-L-Ser (Protein) | Golgi | 2.4.1.224 | (EXT1 and EXT2) or EXTL3 or (EXT1 and EXT2) or EXTL1 | 10639137, 10679296, 11390981, 12512855, 7550340, 8782816, 9037597, 9473480, 9479495, 9620772, 9756849
GLCAT8g: Heparan Glucuronyltransferase Ii | Uridine-5'-Diphosphate-Glucuronate + (GlcNac-Glca)2-GlcNac-Glca-Gal-Gal-Xyl-L-Ser (Protein) -> H+ + Uridine Diphosphate + Glca-(GlcNac-Glca)2-GlcNac-Glca-Gal-Gal-Xyl-L-Ser (Protein) | Golgi | 2.4.1.225 | (EXT1 and EXT2) or (EXT1 and EXT2) | 10639137, 10679296, 7550340, 8782816, 9620772, 9756849
GLCNACT4g: Alpha-N-Acetylglucosaminyltransferase Ii | Uridine-5'-Diphosphate-N-Acetyl-Alpha-D-Glucosamine + Glca-(GlcNac-Glca)2-GlcNac-Glca-Gal-Gal-Xyl-L-Ser (Protein) -> H+ + Uridine Diphosphate + (GlcNac-Glca)3-GlcNac-Glca-Gal-Gal-Xyl-L-Ser (Protein) | Golgi | 2.4.1.224 | (EXT1 and EXT2) or EXTL3 or (EXT1 and EXT2) or EXTL1 | 10639137, 10679296, 11390981, 12512855, 7550340, 8782816, 9037597, 9473480, 9479495, 9620772, 9756849
GLCAT9g: Heparan Glucuronyltransferase Ii | Uridine-5'-Diphosphate-Glucuronate + (GlcNac-Glca)3-GlcNac-Glca-Gal-Gal-Xyl-L-Ser (Protein) -> H+ + Uridine Diphosphate + Glca-(GlcNac-Glca)3-GlcNac-Glca-Gal-Gal-Xyl-L-Ser (Protein) | Golgi | 2.4.1.225 | (EXT1 and EXT2) or (EXT1 and EXT2) | 10639137, 10679296, 7550340, 8782816, 9620772, 9756849
GLCNACT5g: Alpha-N-Acetylglucosaminyltransferase Ii | Uridine-5'-Diphosphate-N-Acetyl-Alpha-D-Glucosamine + Glca-(GlcNac-Glca)3-GlcNac-Glca-Gal-Gal-Xyl-L-Ser (Protein) -> H+ + Uridine Diphosphate + (GlcNac-Glca)4-GlcNac-Glca-Gal-Gal-Xyl-L-Ser (Protein) | Golgi | 2.4.1.224 | (EXT1 and EXT2) or EXTL3 or (EXT1 and EXT2) or EXTL1 | 10639137, 10679296, 11390981, 12512855, 7550340, 8782816, 9037597, 9473480, 9479495, 9620772, 9756849
GLCNACDASg: GlcNac N-Deacetylase / N-Sulfotransferase | 4 H2O + 4 3'-Phosphoadenylyl Sulfate + (GlcNac-Glca)4-GlcNac-Glca-Gal-Gal-Xyl-L-Ser (Protein) -> 4 H+ + 4 Acetate + 4 Adenosine 3,5-Bismonophosphate + (Glcn2S-Glca)4-GlcNac-Glca-Gal-Gal-Xyl-L-Ser (Protein) | Golgi | 2.4.1.226 | NDST4 or NDST1 or NDST3 or NDST2 | 11087757, 12634318, 7601448, 9230113, 9601056, 9915799
GLCAE2g: Heparosan-N-Sulfate-Glucuronate 5-Epimerase | (Glcn2S-Glca)4-GlcNac-Glca-Gal-Gal-Xyl-L-Ser (Protein) -> (Glcn2S-Idoa-Glcn2S-Glca)2-GlcNac-Glca-Gal-Gal-Xyl-L-Ser (Protein) | Golgi | 5.1.3.17 | GLCE | 11274177, 11279150, 12512855, 14718527
S2T4g: Uronyl 2-Sulfotransferase, Golgi | 2 3'-Phosphoadenylyl Sulfate + (Glcn2S-Idoa-Glcn2S-Glca)2-GlcNac-Glca-Gal-Gal-Xyl-L-Ser (Protein) -> 2 H+ + 2 Adenosine 3,5-Bismonophosphate + Glcn2S-Idoa-Glcn2S-Glca2S-Glcn2S-Idoa2S-Glcn2S-Glca-GlcNac-Glca-Gal-Gal-Xyl-L-Ser (Protein) | Golgi | - | HS2ST1 | 10187838, 10677367, 12512855, 9455484
S6T25g: Heparan Sulfate 6-Sulfotransferase, Golgi Apparatus | 3 3'-Phosphoadenylyl Sulfate + Glcn2S-Idoa-Glcn2S-Glca2S-Glcn2S-Idoa2S-Glcn2S-Glca-GlcNac-Glca-Gal-Gal-Xyl-L-Ser (Protein) -> 3 H+ + 3 Adenosine 3,5-Bismonophosphate + Glcn2S-Idoa-Glcn2,6Dis-Glca2S-Glcn2,6Dis-Idoa2S-Glcn2,6Dis-Glca-GlcNac-Glca-Gal-Gal-Xyl-L-Ser (Protein) | Golgi | - | HS6ST3 or HS6ST1 or HS6ST2 or HS6ST2 | 12492399, 12512855, 14702039, 9535912
S3T1g: Heparin-Glucosamine 3-O-Sulfotransferase | 3'-Phosphoadenylyl Sulfate + Glcn2S-Idoa-Glcn2,6Dis-Glca2S-Glcn2,6Dis-Idoa2S-Glcn2,6Dis-Glca-GlcNac-Glca-Gal-Gal-Xyl-L-Ser (Protein) -> H+ + Adenosine 3,5-Bismonophosphate + Heparan Sulfate, Precursor 14 | Golgi | 2.8.2.23 | HS3ST1 or HS3ST4 or HS3ST5 | 12138164, 12512855, 12740361, 9346953, 9988767
S3T2g: Heparin-Glucosamine 3-O-Sulfotransferase | 3'-Phosphoadenylyl Sulfate + Heparan Sulfate, Precursor 14 -> H+ + Adenosine 3,5-Bismonophosphate + Heparan Sulfate, Precursor 15 | Golgi | 2.8.2.23 | HS3ST2 or HS3ST4 or HS3ST5 | 12138164, 12512855, 12740361, 9988767, 9988768
S3T3g: Heparin-Glucosamine 3-O-Sulfotransferase | 3'-Phosphoadenylyl Sulfate + Heparan Sulfate, Precursor 15 -> H+ + Adenosine 3,5-Bismonophosphate + Heparan Sulfate Proteoglycan | Golgi | 2.8.2.23 | HS3ST4 or HS3ST3A1 or HS3ST3B1 or HS3ST6 | 10608887, 12512855, 15303968, 9346953, 9988768
XYLTer: UDP-Xylose:Protein Xylosyltransferase, Endoplasmic Reticulum | Uridine-5'-Diphosphate-Alpha-D-Xylose + Protein-Linked Serine Residue (Glycosaminoglycan Attachment Site) -> H+ + Uridine Diphosphate + Xyl-L-Ser (Protein) | endoplasmic_reticulum | 2.4.2.26 | XYLT1 or XYLT2 | 11087729, 11099377, 12512856, 8496172